AGORA 1.03 Pantoea agglomerans IG1: Histidine metabolism
Organism: Pantoea agglomerans IG1
19 reactions and 20 genes.

1. ATP phosphoribosyltransferase (ATPPRT), EC 2.4.2.17
   ATP + 5-Phospho-alpha-D-ribose 1-diphosphate → Diphosphate + 1-(5-Phosphoribosyl)-ATP  (cytosol)
   Genes: 1110694.4.peg.1938 or 1110694.4.peg.1943

2. phosphoribosyl-ATP pyrophosphatase (PRATPP), EC 3.6.1.31
   H2O + 1-(5-Phosphoribosyl)-ATP → H+ + Diphosphate + 1-(5-Phosphoribosyl)-AMP  (cytosol)
   Genes: g.24285.CDS.2484 and g.24285.CDS.2484

3. phosphoribosyl-AMP cyclohydrolase (PRAMPC), EC 3.5.4.19
   H2O + 1-(5-Phosphoribosyl)-AMP → 1-(5-Phosphoribosyl)-5-[(5-phosphoribosylamino)methylideneamino]imidazole-4-carboxamide  (cytosol)
   Genes: g.24285.CDS.2484 and g.24285.CDS.2484

4. 1-(5-phosphoribosyl)-5-[(5-phosphoribosylamino)methylideneamino)imidazole-4-carboxamide isomerase (PRMICI), EC 5.3.1.16
   1-(5-Phosphoribosyl)-5-[(5-phosphoribosylamino)methylideneamino]imidazole-4-carboxamide ⇌ 5-[(5-phospho-1-deoxyribulos-1-ylamino)methylideneamino]-1-(5-phosphoribosyl)imidazole-4-carboxamide  (cytosol)
   Genes: g.24285.CDS.2550

5. Imidazole-glycerol-3-phosphate synthase (IG3PS), EC 2.4.2.-, 4.1.3.-, 4.3.2.
   L-glutamine + 5-[(5-phospho-1-deoxyribulos-1-ylamino)methylideneamino]-1-(5-phosphoribosyl)imidazole-4-carboxamide → 5-Amino-1-(5-Phospho-D-ribosyl)imidazole-4-carboxamide + D-erythro-1-(Imidazol-4-yl)glycerol 3-phosphate + L-glutamate(1-) + H+  (cytosol)
   Genes: 1110694.4.peg.1942

6. imidazoleglycerol-phosphate dehydratase (IGPDH), EC 4.2.1.19
   D-erythro-1-(Imidazol-4-yl)glycerol 3-phosphate → H2O + 3-(Imidazol-4-yl)-2-oxopropyl phosphate  (cytosol)
   Genes: 1110694.4.peg.1941

7. Histidinol-phosphate aminotransferase (EC 2.6.1.9) (HSTPTr)
   2-Oxoglutarate + L-Histidinol phosphate ⇌ L-glutamate(1-) + 3-(Imidazol-4-yl)-2-oxopropyl phosphate  (cytosol)
   Genes: 1110694.4.peg.1940

8. Nforglu[c] amidohydrolase (NFORGLUAH), EC 3.5.1.68
   H2O + N-Formyl-L-glutamate ⇌ Formate + L-glutamate(1-)  (cytosol)
   Genes: g.24285.CDS.146

9. histidinol-phosphatase (HISTP), EC 3.1.3.15
   H2O + L-Histidinol phosphate → L-Histidinol + phosphate  (cytosol)
   Genes: 1110694.4.peg.1941

10. histidinol dehydrogenase (HISTD), EC 1.1.1.23
   H2O + L-Histidinol + 2 NAD+ → 3 H+ + L-histidine + 2 NADH  (cytosol)
   Genes: 1110694.4.peg.1939 or 1110694.4.peg.1945

11. Histidase (HISD)
   L-histidine → Ammonium + Urocanate  (cytosol)
   Genes: g.24285.CDS.306 or g.24285.CDS.821

12. Urocanase (URCN), EC 4.2.1.49
   H2O + Urocanate → 4-Imidazolone-5-propanoate  (cytosol)
   Genes: g.24285.CDS.519

13. Imidazolonepropionase (IZPN), EC 3.5.2, 3.5.2.7
   4-Imidazolone-5-propanoate + H2O → N-Formimidoyl-L-glutamate + H+  (cytosol)
   Genes: g.24285.CDS.74

14. formimidoylglutamase (FGLU), EC 3.5.3.8
   N-Formimidoyl-L-glutamate + H2O + H+ → Formamide + L-glutamate(1-)  (cytosol)
   Genes: g.24285.CDS.4175

15. N-Formimino-L-glutamate iminohydrolase (NFLGLNH)
   N-Formimidoyl-L-glutamate + H2O + H+ ⇌ N-Formyl-L-glutamate + Ammonium  (cytosol)
   Genes: g.24285.CDS.784

16. Histidine Decarboxylase (HISDC), EC 4.1.1.22, 4.1.1.28
   H+ + L-histidine → CO2 + histamium  (cytosol)
   Genes: g.24285.CDS.3948

17. L-histidinol:NAD+ oxidoreductase (HISTDOX)
   L-Histidinol + NAD+ ⇌ H+ + L-Histidinal + NADH  (cytosol)
   Genes: g.24285.CDS.2267 or g.24285.CDS.2267

18. L-histidinal:NAD+ oxidoreductase (HISTLOX)
   H2O + L-Histidinal + NAD+ → 2 H+ + L-histidine + NADH  (cytosol)
   Genes: g.24285.CDS.2267 or g.24285.CDS.2267

19. Imidazole Acetaldeyde Dehydrogenase (IMACTD), EC 1.2.1.3
   H2O + imidazole-4-acetaldehyde + NAD+ → 2 H+ + imidazol-4-ylacetate + NADH  (cytosol)
   Genes: g.24285.CDS.714 or g.24285.CDS.1761

Genes: 1110694.4.peg.1938, 1110694.4.peg.1943, g.24285.CDS.4175, g.24285.CDS.306, g.24285.CDS.821, g.24285.CDS.3948, 1110694.4.peg.1939, 1110694.4.peg.1945, g.24285.CDS.2267, 1110694.4.peg.1941, 1110694.4.peg.1940, 1110694.4.peg.1942, g.24285.CDS.714, g.24285.CDS.1761, g.24285.CDS.74, g.24285.CDS.784, g.24285.CDS.146, g.24285.CDS.2484, g.24285.CDS.2550, g.24285.CDS.519